One subsystem of AGORA2 Escherichia coli EC1870, a genome-scale metabolic model of Escherichia coli EC1870, version 2.01: 19 reactions and 30 genes.

1. N-Acetylneuraminate lyase, EC 4.1.3.3
   N-acetylneuraminate => N-acetyl-D-mannosamine + Pyruvate  (cytosol)
   Genes: (BE41_RS21200 or WP_000224714.1) or (WP_000224714.1 or BE41_RS21200)

2. N-Acetylglucosamine 2-Epimerase, EC 5.1.3.8
   N-acetyl-D-glucosamine <=> N-acetyl-D-mannosamine  (cytosol)
   Genes: WP_001453082.1

3. N-Acetyl-D-Mannosamine Kinase, EC 2.7.1.60
   N-acetyl-D-mannosamine + ATP => N-acetyl-D-mannosamine 6-phosphate(2-) + ADP + H+  (cytosol)
   Genes: WP_000209030.1 or BE41_RS21185

4. N-acetylmannosamine 6-phosphate epimerase, EC 5.1.3.9
   N-acetyl-D-mannosamine 6-phosphate(2-) <=> N-acetyl-D-glucosamine 6-phosphate(2-)  (cytosol)
   Genes: BE41_RS21190 or WP_001301938.1

5. Phosphoacetylglucosamine Mutase, EC 5.4.2.3
   N-acetyl-D-glucosamine 6-phosphate(2-) <=> N-Acetyl-D-glucosamine 1-phosphate  (cytosol)
   Genes: BE41_RS27870 or WP_000816471.1

6. UDP-N-Acetylglucosamine Diphosphorylase, EC 2.7.7.23
   N-Acetyl-D-glucosamine 1-phosphate + H+ + UTP => Diphosphate + UDP-N-acetyl-alpha-D-glucosamine(2-)  (cytosol)
   Genes: 1005554.3.4563_5_4.peg

7. UDP-N-acetylglucosamine 2-epimerase, EC 5.1.3.14
   UDP-N-acetyl-alpha-D-glucosamine(2-) <=> UDP-N-acetyl-D-mannosamine  (cytosol)
   Genes: BE41_RS24625

8. UDP-N-acetyl-D-mannosamine oxidoreductase, EC 1.1.1.336
   H2O + 2 NAD+ + UDP-N-acetyl-D-mannosamine => 3 H+ + 2 NADH + UDP-N-acetyl-D-mannosaminouronate  (cytosol)
   Genes: WP_000006621.1 or BE41_RS24630

9. UDP-N-acetyl-D-glucosamine 2-epimerase (Hydrolysis), EC 3.2.1.183, 5.1.3.14, 5.1.3.7
   H2O + UDP-N-acetyl-alpha-D-glucosamine(2-) <=> N-acetyl-D-mannosamine + H+ + UDP  (cytosol)
   Genes: BE41_RS24625

10. N-Acetyl-D-mannosamine 6-phosphate hydrolase
   N-acetyl-D-mannosamine + phosphate <=> N-acetyl-D-mannosamine 6-phosphate(2-) + H2O  (cytosol)
   Genes: WP_001302045.1

11. UDP-N-Acetylglucosamine 4-Epimerase, EC 5.1.3.7
   UDP-N-acetyl-alpha-D-glucosamine(2-) <=> UDP-N-acetyl-D-galactosamine(2-)  (cytosol)
   Genes: BE41_RS03785 or (BE41_RS03785 or WP_001265448.1 or BE41_RS14120)

12. UDP-N-acetylglucosamine acyltransferase, EC 2.3.1.129
   (R)-3-Hydroxytetradecanoyl-[acyl-carrier protein] + UDP-N-acetyl-alpha-D-glucosamine(2-) <=> acyl carrier protein + UDP-3-O-(3-hydroxytetradecanoyl)-N-acetylglucosamine  (cytosol)
   Genes: BE41_RS28905 or WP_000565963.1

13. UDP-N-acetylglucosamine 1-carboxyvinyltransferase (EC 2.5.1.7)
   Phosphoenolpyruvate + UDP-N-acetyl-alpha-D-glucosamine(2-) <=> phosphate + UDP-N-acetyl-3-O-(1-carboxyvinyl)-D-glucosamine  (cytosol)
   Genes: WP_000357265.1 or BE41_RS21050

14. N-Acetylglucosamine-6-Phosphate Deacetylase, EC 3.5.1.25
   N-acetyl-D-glucosamine 6-phosphate(2-) + H2O => Acetate + D-Glucosamine 6-phosphate  (cytosol)
   Genes: WP_000271153.1 or BE41_RS03325 or WP_001301829.1

15. Glucosamine-6-Phosphate Deaminase, EC 3.5.99.6
   D-Glucosamine 6-phosphate + H2O => D-Fructose 6-phosphate + Ammonium  (cytosol)
   Genes: BE41_RS03330 or WP_001237072.1

16. Glutamine-Fructose-6-Phosphate Transaminase, EC 2.6.1.16
   D-Fructose 6-phosphate + L-glutamine => D-Glucosamine 6-phosphate + L-glutamate  (cytosol)
   Genes: 1005554.3.4562.peg

17. Hexosaminidase, EC 3.2.1.52
   N,N-diacetylchitobiose + H2O <=> 2 N-acetyl-D-glucosamine  (cytosol)
   Genes: WP_000529292.1

18. UDPglucosamine 4-epimerase
   UDP-glucosamine <=> UDP-galactosamine  (cytosol)
   Genes: BE41_RS14120 or WP_001265448.1 or BE41_RS03785

19. Hexokinase (D-Glucosamine:ATP), EC 2.7.1.1, 2.7.1.8
   ATP + D-Glucosamine => ADP + D-Glucosamine 6-phosphate + H+  (cytosol)
   Genes: WP_001208146.1 or BE41_RS15345

Genes: WP_001453082.1, BE41_RS27870, WP_000816471.1, BE41_RS21200, WP_000224714.1, WP_000271153.1, BE41_RS03325, WP_001301829.1, WP_000529292.1, BE41_RS21190, WP_001301938.1, WP_000209030.1, BE41_RS21185, WP_001302045.1, BE41_RS14120, WP_001265448.1, BE41_RS03785, BE41_RS03330, WP_001237072.1, 1005554.3.4562.peg, WP_001208146.1, BE41_RS15345, WP_000006621.1, BE41_RS24630, BE41_RS24625, BE41_RS28905, WP_000565963.1, WP_000357265.1, BE41_RS21050, 1005554.3.4563_5_4.peg

Subsystem: Aminosugar metabolism